Pantothenate and CoA biosynthesis in an organism or community that the file does not name
Subsystem of allOutput (diCenzo-GC/S_meliloti_pSymA_swapping), a genome-scale metabolic model of an organism or community that the file does not name. It holds 11 reactions and 10 genes.
The model file names no subsystems; reactions are grouped by the subsystem or pathway that their identifiers have in BiGG, VMH, KEGG or MetaCyc, so a group may be only a fragment of its pathway.

reaction | equation | compartment | EC | gene rule | PMID
rxn01790_c0: Pantoate NADP 2 oxidoreductase | NADP + Pantoate ⇌ NADPH + H+ + 2-Dehydropantoate | cytosol | 1.1.1.169 | smc04346 or (smc04346) | -
rxn00912_c0: 5,10-Methylenetetrahydrofolate:3-methyl-2-oxobutanoate | 5-10-Methylenetetrahydrofolate + H2O + 3-Methyl-2-oxobutanoate ⇌ Tetrahydrofolate + 2-Dehydropantoate | cytosol | 2.1.2.11 | (smc01881 or Annotation_Ak83.CDS.10602) or ((smc01881)) | -
rxn02186_c0: 2,3-Dihydroxy-3-methylbutanoate:NADP+ oxidoreductase (isomerizing) | NADPH + H+ + ALCTT ⇌ NADP + 2,3-Dihydroxy-isovalerate | cytosol | 1.1.1.86 | smc04346 or (smc04346) | -
rxn00898_c0: 2,3-Dihydroxy-3-methylbutanoate hydro-lyase | 2,3-Dihydroxy-isovalerate → H2O + 3-Methyl-2-oxobutanoate | cytosol | 4.2.1.9 | (smc04144 or smc04045) or ((smc04144 or smc04045)) | -
rxn06023_c0: CoA:apo-[acyl-carrier-protein] pantetheinephosphotransferase | CoA + apo-ACP ⇌ Adenosine 3-5-bisphosphate + ACP | cytosol | 2.7.8.-, 2.7.8.7 | smc02654 or (smc02654) | -
rxn12510_c0: ATP:pantothenate 4'-phosphotransferase | PAN + ATP ⇌ ADP + 4-phosphopantothenate | cytosol | 2.7.1.33 | smc02567 or (smc02567) | -
rxn09177_c0: phosphopantothenate-cysteine ligase | CTP + L-Cysteine + 4-phosphopantothenate → PPi + CMP + (R)-4'-Phosphopantothenoyl-L-cysteine | cytosol | 6.3.2.5 | smc01161 or (smc01161) | -
rxn02341_c0: N-[(R)-4'-Phosphopantothenoyl]-L-cysteine carboxy-lyase | H+ + (R)-4'-Phosphopantothenoyl-L-cysteine → CO2 + Phosphopantetheine | cytosol | 4.1.1.36 | (smc01161 and smc01161) or ((smc01161 and smc01161)) | -
rxn02175_c0: ATP:pantetheine-4'-phosphate adenylyltransferase | ATP + Phosphopantetheine ⇌ PPi + Dephospho-CoA | cytosol | 2.7.7.3 | smc01209 or (smc01209) | -
rxn00100_c0: ATP:dephospho-CoA 3'-phosphotransferase | ATP + Dephospho-CoA → CoA + ADP | cytosol | 2.7.1.24 | smc02790 or (smc02790) | -
rxn12512_c0: 4 Phosphopantothenate L cysteine ligase | ATP + L-Cysteine + 4-phosphopantothenate → PPi + AMP + (R)-4'-Phosphopantothenoyl-L-cysteine | cytosol | 6.3.2.5, 6.3.2.51 | smc01161 or (smc01161) | -

Genes: smc02790, smc04144, smc04045, smc01881, Annotation_Ak83.CDS.10602, smc04346, smc01209, smc01161, smc02654, smc02567